Murein Biosynthesis in an organism or community that the file does not name
Subsystem of SRR9220540.asm1 (Gibbons-Lab/2021_microbiome_course_data), a genome-scale metabolic model of an organism or community that the file does not name. It holds 16 reactions and 21 genes.
The model file names no subsystems; reactions are grouped by the subsystem or pathway that their identifiers have in BiGG, VMH, KEGG or MetaCyc, so a group may be only a fragment of its pathway.

1. N-Acetylneuraminate pyruvate-lyase (ACNPLYS), EC 2.5.1.56
   N-Acetyl-D-mannosamine + H2O + Phosphoenolpyruvate ⇌ N-Acetylneuraminate + Phosphate  (cytosol)
   Genes: k141_458_23

2. Murein polymerizing transglycosylase (MPTG)
   2 Undecaprenyl-diphospho-N-acetylmuramoyl-(N-acetylglucosamine)-L-ala-D-glu-meso-2,6-diaminopimeloyl-D-ala-D-ala [cytosol] → 2 H+ [cytosol] + Two linked disacharide pentapeptide murein units (uncrosslinked, middle of chain) [periplasm] + 2 Undecaprenyl diphosphate [cytosol]
   Genes: k141_1134_65 or k141_116_16 or k141_1584_53 or k141_2274_28 or (k141_1134_65 and k141_1566_78) or (k141_116_16 and k141_1566_78) or (k141_1566_78 and k141_1584_53) or (k141_1134_65 and k141_1566_78 and k141_2274_23) or (k141_116_16 and k141_1566_78 and k141_2274_23) or (k141_1566_78 and k141_1584_53 and k141_2274_23) or (k141_1566_78 and k141_2274_23 and k141_585_15)

3. Murein crosslinking transpeptidase 1A:(A2pm->D-ala) (periplasm) (MCTP1App)
   Two linked disacharide pentapeptide murein units (uncrosslinked, middle of chain) → D-Alanine + Two disacharide linked murein units, pentapeptide crosslinked tetrapeptide (A2pm->D-ala) (middle of chain)  (periplasm)
   Genes: k141_116_16 or k141_1584_53 or k141_1691_7 or k141_2274_28 or k141_864_16 or (k141_116_16 and k141_1691_7 and k141_2274_28) or (k141_1584_53 and k141_1691_7 and k141_2274_28)

4. Murein D,D-carboxypeptidase (murein5px4p) (periplasm) (MDDCP1pp), EC 3.4.16.4
   H2O + Two disacharide linked murein units, pentapeptide crosslinked tetrapeptide (A2pm->D-ala) (middle of chain) → D-Alanine + Two disacharide linked murein units, tetrapeptide corsslinked tetrapeptide (A2pm->D-ala) (middle of chain)  (periplasm)
   Genes: k141_1333_39 or k141_1445_81 or k141_1691_4 or k141_1997_29 or k141_2030_27 or k141_585_41

5. Murein L,D-carboxypeptidase (murein5px4p) (periplasm) (MLDCP1App), EC 3.4.17.13
   H2O + Two disacharide linked murein units, pentapeptide crosslinked tetrapeptide (A2pm->D-ala) (middle of chain) → D-Alanyl-D-alanine + Two disacharide linked murein units, tripeptide crosslinked tetrapeptide (A2pm->D-ala) (middle of chain)  (periplasm)
   Genes: k141_1333_64 or k141_1566_33 or k141_1593_20 or k141_69_18 or k141_74_30

6. Murein crosslinking transpeptidase 1B:(A2pm->A2pm) (periplasm) (MCTP1Bpp)
   Two linked disacharide pentapeptide murein units (uncrosslinked, middle of chain) → D-Alanyl-D-alanine + Two disacharide linked murein units, pentapeptide corsslinked tripeptide (A2pm->A2pm) (middle of chain)  (periplasm)
   Genes: k141_116_16 or k141_1584_53 or k141_1593_20 or k141_1691_7 or k141_69_18 or k141_864_16

7. Murein L,D-carboxypeptidase (murein5px3p) (periplasm) (MLDCP3App), EC 3.4.17.13
   H2O + Two disacharide linked murein units, pentapeptide corsslinked tripeptide (A2pm->A2pm) (middle of chain) → D-Alanyl-D-alanine + Two disacharide linked murein units, tripeptide crosslinked tripeptide (A2pm->A2pm) (middle of chain)  (periplasm)
   Genes: k141_1333_64 or k141_1566_33 or k141_1593_20 or k141_69_18 or k141_74_30

8. Murein D,D-carboxypeptidase (murein5p5p) (periplasm) (MDDCP3pp), EC 3.4.16.4
   H2O + Two linked disacharide pentapeptide murein units (uncrosslinked, middle of chain) → D-Alanine + Two linked disacharide pentapeptide and tetrapeptide murein units (uncrosslinked, middle of chain)  (periplasm)
   Genes: k141_1333_39 or k141_1445_81 or k141_1691_4 or k141_1997_29 or k141_2030_27 or k141_585_41

9. Murein D,D-carboxypeptidase (murein5p4p) (periplasm) (MDDCP4pp), EC 3.4.16.4
   H2O + Two linked disacharide pentapeptide and tetrapeptide murein units (uncrosslinked, middle of chain) → D-Alanine + Two linked disacharide tetrapeptide murein units (uncrosslinked, middle of chain)  (periplasm)
   Genes: k141_1333_39 or k141_1445_81 or k141_1691_4 or k141_1997_29 or k141_2030_27 or k141_585_41

10. Murein L,D-carboxypeptidase (murein4p4p) (periplasm) (MLDCP1Bpp), EC 3.4.17.13
   H2O + Two linked disacharide tetrapeptide murein units (uncrosslinked, middle of chain) → D-Alanine + Two linked disacharide tetrapeptide and tripeptide murein units (uncrosslinked, middle of chain)  (periplasm)
   Genes: k141_1333_64 or k141_1566_33 or k141_1593_20 or k141_69_18 or k141_74_30

11. Murein L,D-carboxypeptidase (murein4p3p) (periplasm) (MLDCP2Bpp), EC 3.4.17.13
   H2O + Two linked disacharide tetrapeptide and tripeptide murein units (uncrosslinked, middle of chain) → D-Alanine + Two linked disacharide tripeptide murein units (uncrosslinked, middle of chain)  (periplasm)
   Genes: k141_1333_64 or k141_1566_33 or k141_1593_20 or k141_69_18 or k141_74_30

12. Murein L,D-carboxypeptidase (murein5p5p) (periplasm) (MLDCP2App), EC 3.4.17.13
   H2O + Two linked disacharide pentapeptide murein units (uncrosslinked, middle of chain) → D-Alanyl-D-alanine + Two linked disacharide pentapeptide and tripeptide murein units (uncrosslinked, middle of chain)  (periplasm)
   Genes: k141_1333_64 or k141_1566_33 or k141_1593_20 or k141_69_18 or k141_74_30

13. Murein D,D-carboxypeptidase (murein5p3p) (periplasm) (MDDCP5pp), EC 3.4.16.4
   H2O + Two linked disacharide pentapeptide and tripeptide murein units (uncrosslinked, middle of chain) → D-Alanine + Two linked disacharide tetrapeptide and tripeptide murein units (uncrosslinked, middle of chain)  (periplasm)
   Genes: k141_1333_39 or k141_1445_81 or k141_1691_4 or k141_1997_29 or k141_2030_27 or k141_585_41

14. Murein polymerizing transglycosylase 2 (three linked units) (MPTG2)
   Two linked disacharide pentapeptide murein units (uncrosslinked, middle of chain) [periplasm] + Undecaprenyl-diphospho-N-acetylmuramoyl-(N-acetylglucosamine)-L-ala-D-glu-meso-2,6-diaminopimeloyl-D-ala-D-ala [cytosol] → H+ [cytosol] + Three linked disacharide pentapeptide murein units (uncrosslinked, middle of chain) [periplasm] + Undecaprenyl diphosphate [cytosol]
   Genes: k141_1134_65 or k141_116_16 or k141_1584_53 or (k141_1134_65 and k141_1566_78) or (k141_116_16 and k141_1566_78) or (k141_1566_78 and k141_1584_53) or (k141_1134_65 and k141_1566_78 and k141_2274_23) or (k141_116_16 and k141_1566_78 and k141_2274_23) or (k141_1566_78 and k141_1584_53 and k141_2274_23) or (k141_1566_78 and k141_2274_23 and k141_585_15)

15. Murein crosslinking transpeptidase 1A:(A2pm->D-ala) (periplasm) (MCTP2App)
   Three linked disacharide pentapeptide murein units (uncrosslinked, middle of chain) → 2 D-Alanine + Three disacharide linked murein units (pentapeptide crosslinked tetrapeptide (A2pm->D-ala) tetrapeptide corsslinked tetrapeptide (A2pm->D-ala)) (middle of chain)  (periplasm)
   Genes: k141_116_16 or k141_1584_53 or k141_1691_7 or k141_2274_28 or k141_864_16 or (k141_116_16 and k141_1691_7 and k141_2274_28) or (k141_1584_53 and k141_1691_7 and k141_2274_28)

16. Murein D,D-carboxypeptidase (murein5px4px4p) (periplasm) (MDDCP2pp), EC 3.4.16.4
   H2O + Three disacharide linked murein units (pentapeptide crosslinked tetrapeptide (A2pm->D-ala) tetrapeptide corsslinked tetrapeptide (A2pm->D-ala)) (middle of chain) → D-Alanine + Three disacharide linked murein units (tetrapeptide crosslinked tetrapeptide (A2pm->D-ala) & tetrapeptide corsslinked tetrapeptide (A2pm->D-ala)) (middle of chain)  (periplasm)
   Genes: k141_1333_39 or k141_1445_81 or k141_1691_4 or k141_1997_29 or k141_2030_27 or k141_585_41

Genes: k141_458_23, k141_116_16, k141_1584_53, k141_1691_7, k141_2274_28, k141_864_16, k141_1593_20, k141_69_18, k141_1333_39, k141_1445_81, k141_1691_4, k141_1997_29, k141_2030_27, k141_585_41, k141_1333_64, k141_1566_33, k141_74_30, k141_1134_65, k141_1566_78, k141_2274_23, k141_585_15